pair7_40-310REF (csiro/PLUM): Tyrosine metabolism
Organism: Pseudomonas aeruginosa PAO1
3 reactions.
The model file names no subsystems; reactions are grouped by the subsystem or pathway that their identifiers have in BiGG, VMH, KEGG or MetaCyc, so a group may be only a fragment of its pathway.

1. Fumarylacetoacetase, EC 3.7.1.2
   4 Fumarylacetoacetate C8H6O6 + H2O → Acetoacetate + Fumarate + H+  (cytosol)

2. RE1651
   2 Dopaminochrome + H+ + NADPH → 2 Aminochrome o-semiquinone + NADP+  (cytosol)

3. 3-(4-Hydroxyphenyl)pyruvate keto-enol-isomerase, EC 5.3.2.1, 5.3.2.6
   3-(4-Hydroxyphenyl)pyruvate → 2-Hydroxy-3-(4-hydroxyphenyl)propenoate  (cytosol)